Glycerophospholipid metabolism in an organism or community that the file does not name
Subsystem of Leaf41 (apachecolab/GEM-Generation-Pipeline), a genome-scale metabolic model of an organism or community that the file does not name. It holds 50 reactions and 16 genes.

reaction | equation | compartment | EC | gene rule | PMID
Diacylglycerol kinase (n-C12:0) | 1,2-Diacyl-sn-glycerol (didodecanoyl, n-C12:0) + ATP -> ADP + H+ + 1,2-didodecanoyl-sn-glycerol 3-phosphate | cytosol | - | WP_056850270.1 | -
CDP-diacylglycerol synthetase (n-C12:0) | CTP + H+ + 1,2-didodecanoyl-sn-glycerol 3-phosphate -> CDP-1,2-didodecanoylglycerol + Diphosphate | cytosol | 2.7.7.41 | WP_056851939.1 | -
Phosphatidylglycerol synthase (n-C12:0) | CDP-1,2-didodecanoylglycerol + Glycerol 3-phosphate -> CMP + H+ + Phosphatidylglycerophosphate (didodecanoyl, n-C12:0) | cytosol | 2.7.8.5 | - | -
Phosphatidylserine syntase (n-C12:0) | CDP-1,2-didodecanoylglycerol + L-Serine -> CMP + H+ + Phosphatidylserine (didodecanoyl, n-C12:0) | cytosol | 2.7.8.8 | WP_056849737.1 | -
Phosphatidylserine decarboxylase (n-C12:0) | H+ + Phosphatidylserine (didodecanoyl, n-C12:0) -> CO_2 + Phosphatidylethanolamine (didodecanoyl, n-C12:0) | cytosol | 4.1.1.65 | WP_056850554.1 | -
Diacylglycerol kinase (n-C14:0) | 1,2-Diacyl-sn-glycerol (ditetradecanoyl, n-C14:0) + ATP -> ADP + H+ + 1,2-ditetradecanoyl-sn-glycerol 3-phosphate | cytosol | - | WP_056850270.1 | -
CDP-diacylglycerol synthetase (n-C14:0) | CTP + H+ + 1,2-ditetradecanoyl-sn-glycerol 3-phosphate -> CDP-1,2-ditetradecanoylglycerol + Diphosphate | cytosol | 2.7.7.41 | WP_056851939.1 | -
Phosphatidylglycerol synthase (n-C14:0) | CDP-1,2-ditetradecanoylglycerol + Glycerol 3-phosphate -> CMP + H+ + Phosphatidylglycerophosphate (ditetradecanoyl, n-C14:0) | cytosol | - | - | -
Diacylglycerol kinase (n-C14:1) | 1,2-Diacyl-sn-glycerol (ditetradec-7-enoyl, n-C14:1) + ATP -> ADP + H+ + 1,2-ditetradec-7-enoyl-sn-glycerol 3-phosphate | cytosol | - | - | -
CDP-diacylglycerol synthetase (n-C14:1) | CTP + H+ + 1,2-ditetradec-7-enoyl-sn-glycerol 3-phosphate -> CDP-1,2-ditetradec-7-enoylglycerol + Diphosphate | cytosol | 2.7.7.41 | - | -
Phosphatidylglycerol synthase (n-C14:1) | CDP-1,2-ditetradec-7-enoylglycerol + Glycerol 3-phosphate -> CMP + H+ + Phosphatidylglycerophosphate (ditetradec-7-enoyl, n-C14:1) | cytosol | - | - | -
Phosphatidylserine syntase (n-C14:1) | CDP-1,2-ditetradec-7-enoylglycerol + L-Serine -> CMP + H+ + Phosphatidylserine (ditetradec-7-enoyl, n-C14:1) | cytosol | - | WP_056849737.1 | -
Phosphatidylserine decarboxylase (n-C14:1) | H+ + Phosphatidylserine (ditetradec-7-enoyl, n-C14:1) -> CO_2 + Phosphatidylethanolamine (ditetradec-7-enoyl, n-C14:1) | cytosol | - | WP_056850554.1 | -
Diacylglycerol kinase (n-C16:0) | 1,2-Diacyl-sn-glycerol (dihexadecanoyl, n-C16:0) + ATP -> ADP + H+ + 1,2-dihexadecanoyl-sn-glycerol 3-phosphate | cytosol | 2.7.1.107 | WP_056850270.1 | -
CDP-diacylglycerol synthetase (n-C16:0) | CTP + H+ + 1,2-dihexadecanoyl-sn-glycerol 3-phosphate -> CDP-1,2-dihexadecanoylglycerol + Diphosphate | cytosol | 2.7.7.41 | WP_056851939.1 | -
Phosphatidylglycerol synthase (n-C16:0) | CDP-1,2-dihexadecanoylglycerol + Glycerol 3-phosphate -> CMP + H+ + Phosphatidylglycerophosphate (dihexadecanoyl, n-C16:0) | cytosol | 2.7.8.5 | - | -
Diacylglycerol kinase (n-C16:1) | 1,2-Diacyl-sn-glycerol (dihexadec-9-enoyl, n-C16:1) + ATP -> ADP + H+ + 1,2-dihexadec-9-enoyl-sn-glycerol 3-phosphate | cytosol | - | WP_056850270.1 | -
CDP-diacylglycerol synthetase (n-C16:1) | CTP + H+ + 1,2-dihexadec-9-enoyl-sn-glycerol 3-phosphate -> CDP-1,2-dihexadec-9-enoylglycerol + Diphosphate | cytosol | 2.7.7.41 | WP_056851939.1 | -
Phosphatidylglycerol synthase (n-C16:1) | CDP-1,2-dihexadec-9-enoylglycerol + Glycerol 3-phosphate -> CMP + H+ + Phosphatidylglycerophosphate (dihexadec-9-enoyl, n-C16:1) | cytosol | 2.7.8.5 | - | -
Phosphatidylserine syntase (n-C16:1) | CDP-1,2-dihexadec-9-enoylglycerol + L-Serine -> CMP + H+ + Phosphatidylserine (dihexadec-9-enoyl, n-C16:1) | cytosol | 2.7.8.8 | WP_056849737.1 | -
Phosphatidylserine decarboxylase (n-C16:1) | H+ + Phosphatidylserine (dihexadec-9-enoyl, n-C16:1) -> CO_2 + Phosphatidylethanolamine (dihexadec-9enoyl, n-C16:1) | cytosol | 4.1.1.65 | WP_056850554.1 | -
Diacylglycerol kinase (n-C18:0) | 1,2-Diacyl-sn-glycerol (dioctadecanoyl, n-C18:0) + ATP -> ADP + H+ + 1,2-dioctadecanoyl-sn-glycerol 3-phosphate | cytosol | - | WP_056850270.1 | -
CDP-diacylglycerol synthetase (n-C18:0) | CTP + H+ + 1,2-dioctadecanoyl-sn-glycerol 3-phosphate -> CDP-1,2-dioctadecanoylglycerol + Diphosphate | cytosol | 2.7.7.41 | WP_056851939.1 | -
Phosphatidylglycerol synthase (n-C18:0) | CDP-1,2-dioctadecanoylglycerol + Glycerol 3-phosphate -> CMP + H+ + Phosphatidylglycerophosphate (dioctadecanoyl, n-C18:0) | cytosol | 2.7.8.5 | - | -
Diacylglycerol kinase (n-C18:1) | 1,2-Diacyl-sn-glycerol (dioctadec-11-enoyl, n-C18:1) + ATP -> ADP + H+ + 1,2-dioctadec-11-enoyl-sn-glycerol 3-phosphate | cytosol | - | WP_056850270.1 | -
CDP-diacylglycerol synthetase (n-C18:1) | CTP + H+ + 1,2-dioctadec-11-enoyl-sn-glycerol 3-phosphate -> CDP-1,2-dioctadec-11-enoylglycerol + Diphosphate | cytosol | 2.7.7.41 | WP_056851939.1 | -
Phosphatidylglycerol synthase (n-C18:1) | CDP-1,2-dioctadec-11-enoylglycerol + Glycerol 3-phosphate -> CMP + H+ + Phosphatidylglycerophosphate (dioctadec-11-enoyl, n-C18:1) | cytosol | 2.7.8.5 | - | -
Glycerophosphodiester phosphodiesterase (Glycerophosphocholine) | Sn-Glycero-3-phosphocholine + H_2O -> Choline + Glycerol 3-phosphate + H+ | extracellular space | - | WP_056849038.1 or WP_082454890.1 | -
Lysophospholipase L2 (2-acylglycerophosphoethanolamine, n-C12:0) | 2-Acyl-sn-glycero-3-phosphoethanolamine (n-C12:0) + H_2O -> Dodecanoate (n-C12:0) + Sn-Glycero-3-phosphoethanolamine + H+ | cytosol | - | - | -
Glycerophosphodiester phosphodiesterase (Glycerophosphoethanolamine) | Sn-Glycero-3-phosphoethanolamine + H_2O -> Ethanolamine + Glycerol 3-phosphate + H+ | cytosol | 3.1.4.2, 3.1.4.46 | WP_056849038.1 or WP_082454890.1 | -
Glycerol-3-phosphate acyltransferase (C12:0) | Dodecanoyl-ACP (n-C12:0ACP) + Glycerol 3-phosphate -> 1-dodecanoyl-sn-glycerol 3-phosphate + Acyl carrier protein | cytosol | 2.3.1.15 | WP_008508386.1 or WP_056851062.1 | -
1-tetradecanoyl-sn-glycerol 3-phosphate O-acyltransferase (n-C12:0) | 1-dodecanoyl-sn-glycerol 3-phosphate + Dodecanoyl-ACP (n-C12:0ACP) -> Acyl carrier protein + 1,2-didodecanoyl-sn-glycerol 3-phosphate | cytosol | 2.3.1.51 | WP_056848298.1 or WP_056848327.1 | -
Glycerol-3-phosphate acyltransferase (C14:1) | Glycerol 3-phosphate + Cis-tetradec-7-enoyl-[acyl-carrier protein] (n-C14:1) -> 1-tetradec-7-enoyl-sn-glycerol 3-phosphate + Acyl carrier protein | cytosol | 2.3.1.15 | WP_008508386.1 | -
1-tetradec-7-enoyl-sn-glycerol 3-phosphate O-acyltransferase (n-C14:1) | 1-tetradec-7-enoyl-sn-glycerol 3-phosphate + Cis-tetradec-7-enoyl-[acyl-carrier protein] (n-C14:1) -> Acyl carrier protein + 1,2-ditetradec-7-enoyl-sn-glycerol 3-phosphate | cytosol | 2.3.1.51 | WP_056848298.1 | -
Glycerol-3-phosphate acyltransferase (C16:1) | Glycerol 3-phosphate + Cis-hexadec-9-enoyl-[acyl-carrier protein] (n-C16:1) -> 1-hexadec-9-enoyl-sn-glycerol 3-phosphate + Acyl carrier protein | cytosol | 2.3.1.15 | WP_008508386.1 or WP_056851062.1 | -
1-hexadec-7-enoyl-sn-glycerol 3-phosphate O-acyltransferase (n-C16:1) | 1-hexadec-9-enoyl-sn-glycerol 3-phosphate + Cis-hexadec-9-enoyl-[acyl-carrier protein] (n-C16:1) -> Acyl carrier protein + 1,2-dihexadec-9-enoyl-sn-glycerol 3-phosphate | cytosol | 2.3.1.51 | WP_056848298.1 or WP_056848327.1 | -
Glycerol-3-phosphate dehydrogenase (FAD) | FAD + Glycerol 3-phosphate <-> Dihydroxyacetone phosphate + FADH2 | cytosol | 1.1.5.3, 1.1.99.5 | WP_056848846.1 | -
Alkaline phosphatase | Dihydroxyacetone phosphate + H_2O -> Dihydroxyacetone + Phosphate | cytosol | 3.1.3.1, 3.1.3.2 | WP_056849917.1 or WP_056850942.1 or WP_082455114.1 | -
Glycerol-3-phosphate dehydrogenase (NADP) | Glycerol 3-phosphate + NADP+ <-> Dihydroxyacetone phosphate + H+ + NADPH | cytosol | 1.1.1.94 | WP_056848596.1 | -
Lysophospholipase L2 (2-acylglycerophosphoethanolamine, n-C14:1) | 2-Acyl-sn-glycero-3-phosphoethanolamine (n-C14:1) + H_2O -> Sn-Glycero-3-phosphoethanolamine + H+ + Tetradecenoate (n-C14:1) | cytosol | - | - | -
Lysophospholipase L2 (2-acylglycerophosphoglycerol, n-C12:0) | 2-Acyl-sn-glycero-3-phosphoglycerol (n-C12:0) + H_2O -> Dodecanoate (n-C12:0) + Glycerophosphoglycerol + H+ | cytosol | - | - | -
Glycerophosphodiester phosphodiesterase (Glycerophosphoglycerol) | Glycerophosphoglycerol + H_2O -> Glycerol 3-phosphate + Glycerol + H+ | cytosol | 3.1.4.46 | WP_056849038.1 or WP_082454890.1 | -
Glycerol kinase (reversible) | ATP + Glycerol -> ADP + Glycerol 3-phosphate + H+ | cytosol | - | WP_056848845.1 | -
Lysophospholipase L2 (2-acylglycerophosphoglycerol, n-C14:1) | 2-Acyl-sn-glycero-3-phosphoglycerol (n-C14:1) + H_2O -> Glycerophosphoglycerol + H+ + Tetradecenoate (n-C14:1) | cytosol | - | - | -
Phosphatidylglycerol phosphate phosphatase (periplasm, n-C14:0) | H_2O + Phosphatidylglycerophosphate (didodecanoyl, n-C12:0) -> Phosphatidylglycerol (didodecanoyl, n-C12:0) + Phosphate | periplasm | 3.1.3.27 | - | -
Phosphatidylglycerol phosphate phosphatase (periplasm, n-C16:0) | H_2O + Phosphatidylglycerophosphate (dihexadecanoyl, n-C16:0) -> Phosphatidylglycerol (dihexadecanoyl, n-C16:0) + Phosphate | periplasm | 3.1.3.27 | - | -
Phosphatidylglycerol phosphate phosphatase (periplasm, n-C16:1) | H_2O + Phosphatidylglycerophosphate (dihexadec-9-enoyl, n-C16:1) -> Phosphatidylglycerol (dihexadec-9-enoyl, n-C16:1) + Phosphate | periplasm | 3.1.3.27 | - | -
Phosphatidylglycerol phosphate phosphatase (periplasm, n-C18:0) | H_2O + Phosphatidylglycerophosphate (dioctadecanoyl, n-C18:0) -> Phosphatidylglycerol (dioctadecanoyl, n-C18:0) + Phosphate | periplasm | 3.1.3.27 | - | -
Phosphatidylglycerol phosphate phosphatase (periplasm, n-C18:1) | H_2O + Phosphatidylglycerophosphate (dioctadec-11-enoyl, n-C18:1) -> Phosphatidylglycerol (dioctadec-11-enoyl, n-C18:1) + Phosphate | periplasm | 3.1.3.27 | - | -
L-2,3,4,5-tetrahydrodipicolinate N2-acetyltransferase | Acetyl-CoA + H_2O + 2,3,4,5-Tetrahydrodipicolinate <-> CoA + N-Acetyl-L-2-amino-6-oxopimelate | cytosol | 2.3.1.-, 2.3.1.89 | - | -